One subsystem of Model Exported from COBRA Toolbox (emilpaulitz/PCM), a genome-scale metabolic model of an organism or community that the file does not name: 3 reactions and 10 genes.

1. tetrahydrogeranylgeranyl-diphosphate:NADP+ oxidoreductase, EC 1.3.1.-
   NADPH + H+, proton + Dihydrogeranylgeranyl diphosphate => NADP+ + Tetrahydrogeranylgeranyl diphosphate  (chloroplast)
   Genes: At1g03630 or At1g15710 or At1g23740 or At1g74470 or At2g05990 or At3g17810 or At4g13010 or At4g27440 or At5g18660 or At5g54190
   KEGG R08755; MetaNetX MNXR112254
   Note: Imported from aragem model, gpr from Uniprot

2. phytyl-diphosphate:NADP+ oxidoreductase, EC 1.3.1.-
   NADPH + Tetrahydrogeranylgeranyl diphosphate => NADP+ + 2 H+, proton + [PR010401] Phytyl_diphosphate  (chloroplast)
   Genes: At1g03630 or At1g15710 or At1g23740 or At1g74470 or At2g05990 or At3g17810 or At4g13010 or At4g27440 or At5g18660 or At5g54190
   KEGG R08756; MetaNetX MNXR112255
   Note: Imported from aragem model, gpr from Uniprot

3. dihydrogeranylgeranyl-diphosphate:NADP+ oxidoreductase, EC 1.3.1.-
   NADPH + 4 H+, proton + Geranylgeranyl_diphosphate => NADP+ + Dihydrogeranylgeranyl diphosphate  (chloroplast)
   Genes: At1g03630 or At1g15710 or At1g23740 or At1g74470 or At2g05990 or At3g17810 or At4g13010 or At4g27440 or At5g18660 or At5g54190
   KEGG R08754; MetaNetX MNXR112253
   Note: Imported from aragem model, gpr from Uniprot

Genes: At1g03630, At1g15710, At1g23740, At1g74470, At2g05990, At3g17810, At4g13010, At4g27440, At5g18660, At5g54190

Subsystem: MetaCyc:phytyl diphosphate biosynthesis